# Glyoxylate and dicarboxylate metabolism - Chlamydia trachomatis F/11-96
KEGG pathway ctch00630
Organism: Chlamydia trachomatis F/11-96 (Prokaryotes > Bacteria > Chlamydiota > Chlamydia)
The steps and any description are KEGG's general ones. This genome's genes are matched to them by orthology.
Class: Metabolism > Carbohydrate metabolism

Reactions
  Glycine => L-Serine. 5,10-Methylenetetrahydrofolate + Glycine + H2O <=> Tetrahydrofolate + L-Serine (R00945, EC 2.1.2.1). Catalysed by glycine hydroxymethyltransferase: O173_02365.
  Glycine => Ammonia. Glycine + Tetrahydrofolate + NAD+ <=> 5,10-Methylenetetrahydrofolate + Ammonia + CO2 + NADH + H+ (R01221, EC 1.4.1.27). Catalysed by dihydrolipoyl dehydrogenase: O173_03075; glycine cleavage system H protein: O173_01525.
  (S)-Malate <=> Oxaloacetate. (S)-Malate + NAD+ <=> Oxaloacetate + NADH + H+ (R00342, EC 1.1.1.37). Catalysed by malate dehydrogenase: O173_02060.
